One subsystem of Model Exported from COBRA Toolbox (jensenlab/BacterAI), a genome-scale metabolic model of an organism or community that the file does not name: 5 reactions and 5 genes.
The model file names no subsystems; reactions are grouped by the subsystem or pathway that their identifiers have in BiGG, VMH, KEGG or MetaCyc, so a group may be only a fragment of its pathway.

- ATP + D-Glucose => ADP + H+ + D-glucose-6-phosphate in the cytosol. ATP:D-glucose 6-phosphotransferase (EC 2.7.1.2), encoded by SMU_542.
- Glucose-1-phosphate + TTP <=> PPi + dTDPglucose in the cytosol. dTTP:alpha-D-glucose-1-phosphate thymidylyltransferase (EC 2.7.7.24), encoded by SMU_1461.
- dTDPglucose => H2O + dTDP-4-oxo-6-deoxy-D-glucose in the cytosol. dTDPglucose 4,6-hydro-lyase (EC 4.2.1.46), encoded by SMU_1457.
- dTDP-4-oxo-6-deoxy-D-glucose => dTDP-4-oxo-L-rhamnose in the cytosol. dTDP-4-dehydro-6-deoxy-D-glucose 3,5-epimerase (EC 5.1.3.13), encoded by SMU_1460.
- NADPH + H+ + dTDP-4-oxo-L-rhamnose => NADP + dTDP-rhamnose in the cytosol. dTDP-6-deoxy-L-mannose:NADP+ 4-oxidoreductase (EC 1.1.1.133), encoded by SMU_824.

Subsystem: Streptomycin biosynthesis